One subsystem of AGORA2 Enterococcus faecalis ERV62, a genome-scale metabolic model of Enterococcus faecalis ERV62, version 2.01: 3 reactions and 3 genes.

reaction | equation | compartment | EC | gene rule | PMID
2-Isopentenyl-diphosphate:ATP delta2-isopentenyltransferase | ATP + Dimethylallyl diphosphate + H+ <=> Isopentenyladenosine-5-triphosphate + Diphosphate | cytosol | - | HMPREF1335_RS13530 or WP_002418388.1 | -
O-Acetyl-L-serine acetate-lyase (adding N6-substituted adenine) | O-Acetyl-L-serine + trans-Zeatin <=> Acetate + H+ + Lupinate | cytosol | - | WP_002363948.1 | -
2-Isopentenyl-diphosphate:ADP delta2-isopentenyltransferase | ADP + Dimethylallyl diphosphate + H+ <=> Isopnetenyladenosine-5-diphosphate + Diphosphate | cytosol | - | WP_002418388.1 or HMPREF1335_RS13530 | -

Subsystem: Zeatin biosynthesis